# Cardiolipin Biosynthesis CL(a-13:0/a-13:0/i-21:0/a-21:0)[rac] (SMP0408135)

Organism: Mus musculus
Category: Metabolite Pathway / Metabolic

## Description
Cardiolipin (CL) is an important component of the inner mitochondrial membrane where it constitutes about 20% of the total lipid composition. It is essential for the optimal function of numerous enzymes that are involved in mitochondrial energy metabolism (Wikipedia). Cardiolipin biosynthesis occurs mainly in the mitochondria, but there also exists an alternative synthesis route for CDP-diacylglycerol that takes place in the endoplasmic reticulum. This second route may supplement this pathway. All membrane-localized enzymes are coloured dark green in the image. First, dihydroxyacetone phosphate (or glycerone phosphate) from glycolysis is used by the cytosolic enzyme glycerol-3-phosphate dehydrogenase [NAD(+)] to synthesize sn-glycerol 3-phosphate. Second, the mitochondrial outer membrane enzyme glycerol-3-phosphate acyltransferase esterifies an acyl-group to the sn-1 position of sn-glycerol 3-phosphate to form 1-acyl-sn-glycerol 3-phosphate (lysophosphatidic acid or LPA). Third, the enzyme 1-acyl-sn-glycerol-3-phosphate acyltransferase converts LPA into phosphatidic acid (PA or 1,2-diacyl-sn-glycerol 3-phosphate) by esterifying an acyl-group to the sn-2 position of the glycerol backbone. PA is then transferred to the inner mitochondrial membrane to continue cardiolipin synthesis. Fourth, magnesium-dependent phosphatidate cytidylyltransferase catalyzes the conversion of PA into CDP-diacylglycerol. Fifth, CDP-diacylglycerol--glycerol-3-phosphate 3-phosphatidyltransferase synthesizes phosphatidylglycerophosphate (PGP). Sixth, phosphatidylglycerophosphatase and protein-tyrosine phosphatase dephosphorylates PGP to form phosphatidylglycerol (PG). Last, cardiolipin synthase catalyzes the synthesis of cardiolipin by transferring a phosphatidyl group from a second CDP-diacylglycerol to PG. It requires a divalent metal cation cofactor.

## Reactions among these elements
1. Dihydroxyacetone phosphate + NADH => Glycerol 3-phosphate + NAD; catalysed by Glycerol-3-phosphate dehydrogenase [NAD(+)], cytoplasmic (Gpd1)
2. Anteisotridecanoyl-CoA + Glycerol 3-phosphate => Coenzyme A + LysoPA(a-13:0/0:0); catalysed by Glycerol-3-phosphate acyltransferase
3. LysoPA(a-13:0/0:0) + Anteisotridecanoyl-CoA => PA(a-13:0/a-13:0) + Coenzyme A; catalysed by 1-Acyl-sn-glycerol-3-phosphate acyltransferase epsilon
4. Cytidine triphosphate + PA(a-13:0/a-13:0) => Pyrophosphate + CDP-DG(a-13:0/a-13:0); catalysed by Phosphatidate cytidylyltransferase 2
5. CDP-DG(a-13:0/a-13:0) + Glycerol 3-phosphate => PGP(a-13:0/a-13:0) + Cytidine monophosphate; catalysed by CDP-diacylglycerol--glycerol-3-phosphate 3-phosphatidyltransferase, mitochondrial

## Proteins
Glycerol-3-phosphate dehydrogenase [NAD(+)], cytoplasmic (Gpd1, P13707); Glycerol-3-phosphate dehydrogenase [NAD(+)], cytoplasmic (Gpd1, Q5DTS5); 1-Acyl-sn-glycerol-3-phosphate acyltransferase epsilon (Agpat5, Q9D1E8); 1-acyl-sn-glycerol-3-phosphate acyltransferase epsilon (Agpat5, Q8CGN6); Phosphatidate cytidylyltransferase 2 (Cds2, Q99L43); Phosphatidate cytidylyltransferase 2 (Cds2, Q6NSU1); CDP-diacylglycerol--glycerol-3-phosphate 3-phosphatidyltransferase, mitochondrial (Pgs1, Q8BHF7); CDP-diacylglycerol--glycerol-3-phosphate 3-phosphatidyltransferase, mitochondrial (Pgs1, Q8R4R7); Phosphatidylglycerophosphatase and protein-tyrosine phosphatase 1 (Ptpmt1, Q66GT5); Phosphatidylglycerophosphatase and protein-tyrosine phosphatase 1 (Ptpmt1, Q9D622); Glycerol-3-phosphate acyltransferase; Cardiolipin synthase

## Genes in the diagram
Gpam, Crls1

## Metabolites
Anteisotridecanoyl-CoA; CDP-DG(a-13:0/a-13:0); CDP-DG(i-21:0/a-21:0); Coenzyme A; Cytidine monophosphate; Cytidine triphosphate; Dihydroxyacetone phosphate; Glycerol 3-phosphate; Hydrogen Ion; LysoPA(a-13:0/0:0); NAD; NADH; PA(a-13:0/a-13:0); PG(16:0/16:0); PGP(a-13:0/a-13:0); Phosphate; Pyrophosphate; Water

## References
PMID 3027100, PMID 3755721, PMID 3015943, PMID 1721057, PMID 16682971, PMID 16141072